Base excision repair - Borreliella burgdorferi B31
KEGG pathway bbu03410
Organism: Borreliella burgdorferi B31 (Prokaryotes > Bacteria > Spirochaetota > Borreliella)
Genes are placed on KEGG's reference pathway by orthology. The organism may not use every step.
Class: Genetic Information Processing > Replication and repair

Genes
* BB_0745: endonuclease III [K10773; EC 3.2.2.-, 4.2.99.18]
* ung (BB_0053): uracil-DNA glycosylase [K03648; EC 3.2.2.27]
* BB_0422: DNA-3-methyladenine glycosylase [K03652; EC 3.2.2.21]
* xth (BB_0534): exodeoxyribonuclease III [K01142; EC 3.1.11.2]
* polA (BB_0548): DNA polymerase I superfamily [K02335; EC 2.7.7.7]
* recJ (BB_0254): single-stranded-DNA-specific exonuclease RecJ [K07462; EC 3.1.-.-]
* ligA (BB_0552): DNA ligase, NAD-dependent [K01972; EC 6.5.1.2]
